butanol and isobutanol biosynthesis (engineered) in an organism or community that the file does not name
Subsystem of GCA_013393365.1 (dienerlab/2026_strain_course), a genome-scale metabolic model of an organism or community that the file does not name. It holds 26 reactions and 8 genes.

reaction | equation | compartment | EC | gene rule | PMID
pyruvate:thiamin diphosphate acetaldehydetransferase (decarboxylating) | H+ + Pyruvate + TPP → CO2 + 2-Hydroxyethyl-ThPP | cytosol | 2.2.1.6 | AP022321_1_1394 or AP022321_1_493 or AP022321_1_867 | -
Ethanol:NAD+ oxidoreductase | NAD + Ethanol ⇌ H+ + NADH + Acetaldehyde | cytosol | 1.1.1.1 | AP022321_1_1810 | -
(2R,3S)-3-methylmalate:NAD+ oxidoreductase | NAD + D-erythro-3-Methylmalate → CO2 + NADH + 2-Oxobutyrate | cytosol | 1.1.1.85 | AP022321_1_93 | -
Glycerol:NAD+ oxidoreductase | NAD + Glycerol ⇌ H+ + NADH + D-Glyceraldehyde | cytosol | 1.1.1.21 | AP022321_1_1651 or AP022321_1_1810 | -
Retinol:NAD+ oxidoreductase | NAD + Retinol ⇌ H+ + NADH + Retinal | cytosol | 1.1.1.1 | AP022321_1_1810 | -
(R)-Mevalonate:NAD+ oxidoreductase | NADH + Mevaldate → NAD + Mevalonic acid | cytosol | 1.1.1.1 | AP022321_1_1810 | -
Propane-1,3-diol:NAD+ 1-oxidoreductase | H+ + NADH + Propanal ⇌ NAD + Optal | cytosol | 1.1.1.1 | AP022321_1_1810 | -
Phenylethylalcohol:NAD+ oxidoreductase | NAD + 2-phenylethanol ⇌ H+ + NADH + alpha-Tolualdehyde | cytosol | 1.1.1.1 | AP022321_1_1810 | -
rxn02527 | H+ + NADH + Butanal ⇌ NAD + n-Butanol | cytosol | 1.1.1.- | AP022321_1_1583 or AP022321_1_1654 or AP022321_1_1810 | -
(3S)-3-Methyl-2-oxopentanoate carboxy-lyase | H+ + 3MOP → CO2 + 2-Methylbutanal | cytosol | 4.1.1.72 | - | -
4-Hydroxyphenylethanol:NAD+ oxidoreductase | NAD + Tyrosol ⇌ H+ + NADH + 4-Hydroxyphenylacetaldehyde | cytosol | 1.1.1.1 | AP022321_1_1810 | -
3-Isopropylmalate:NAD+ oxidoreductase | NAD + 3-Isopropylmalate ⇌ H+ + NADH + 2-isopropyl-3-oxosuccinate | cytosol | 1.1.1.85 | AP022321_1_93 | -
rxn03282 | NAD + 5beta-Cholestane-3alpha,7alpha,26-triol ⇌ H+ + NADH + 3alpha,7alpha-Dihydroxy-5beta-cholestan-26-al | cytosol | 1.1.1.1 | AP022321_1_1810 | -
3,4-Dihydroxyphenylethyleneglycol:NAD+ oxidoreductase | NAD + 3,4-Dihydroxyphenylethyleneglycol ⇌ H+ + NADH + 3,4-Dihydroxymandelaldehyde | cytosol | 1.1.1.1 | AP022321_1_1810 | -
3-Methylbutanol:NAD(P) oxidoreductase | NAD + Isoamyl alcohol ⇌ H+ + NADH + 3-Methylbutanal | cytosol | 1.1.1.1 | AP022321_1_1810 | -
1-hydroxymethylnaphthalene:NAD+ oxidoreductase | NAD + 1-Naphthalenemethanol ⇌ H+ + NADH + 1-Naphthaldehyde | cytosol | 1.1.1.1 | AP022321_1_1810 | -
(2-naphthyl)methanol:NAD+ oxidoreductase | NAD + (2-Naphthyl)methanol ⇌ H+ + NADH + 2-Naphthaldehyde | cytosol | 1.1.1.1 | AP022321_1_1810 | -
Trichloroethanol:NAD+ oxidoreductase | H+ + NADH + Chloral hydrate → H2O + NAD + Trichloroethanol | cytosol | 1.1.1.1 | AP022321_1_1810 | -
3-isopropylmalate dehydrogenase | NAD + 3-Isopropylmalate → CO2 + NADH + 4MOP | cytosol | 1.1.1.85 | AP022321_1_93 | -
alcophosphamide:NAD+ oxidoreductase | H+ + NADH + Aldophosphamide ⇌ NAD + Alcophosphamide | cytosol | 1.1.1.1 | AP022321_1_1810 | -
2-phenyl-1,3-propanediol monocarbamate:NAD+ oxidoreductase | NAD + 2-Phenyl-1,3-propanediol monocarbamate ⇌ H+ + NADH + 3-Carbamoyl-2-phenylpropionaldehyde | cytosol | 1.1.1.1 | AP022321_1_1810 | -
4-hydroxy-5-phenyltetrahydro-1,3-oxazin-2-one:NAD+ oxidoreductase | NAD + 4-Hydroxy-5-phenyltetrahydro-1,3-oxazin-2-one ⇌ H+ + NADH + 5-Phenyl-1,3-oxazinane-2,4-dione | cytosol | 1.1.1.1 | AP022321_1_1810 | -
3-Methyl-2-oxobutanoate decarboxylase | CO2 + 2-methylpropanal → H+ + 3-Methyl-2-oxobutanoate | cytosol | 4.1.1.72 | - | -
aldehyde dehydrogenase (isobutyl alcohol, NAD) | H+ + NADH + 2-methylpropanal → NAD + Isobutyl alcohol | cytosol | 1.1.1.1 | AP022321_1_1810 | -
trans-3-Chloro-2-propene-1-ol:NAD+ oxidoreductase | NAD + trans-3-Chloro-2-propene-1-ol ⇌ H+ + NADH + 3-Chloroallyl aldehyde | cytosol | 1.1.1.1 | AP022321_1_1810 | -
cis-3-Chloro-2-propene-1-ol:NAD+ oxidoreductase | NAD + cis-3-Chloro-2-propene-1-ol ⇌ H+ + NADH + cis-3-Chloroallyl aldehyde | cytosol | 1.1.1.1 | AP022321_1_1810 | -